Membrane bioenergetics in an organism or community that the file does not name
Subsystem of SRR9206447.asm1 (Gibbons-Lab/2021_microbiome_course_data), a genome-scale metabolic model of an organism or community that the file does not name. It holds 4 reactions and 4 genes.
The model file names no subsystems; reactions are grouped by the subsystem or pathway that their identifiers have in BiGG, VMH, KEGG or MetaCyc, so a group may be only a fragment of its pathway.

1. FMN reductase  NADPH dependent
   FMN C17H19N4O9P + H+ + NADPH => Flavin mononucleotide reduced C17H21N4O9P + NADP+  (cytosol)
   Genes: k141_86_84

2. Menaquinol oxidase  71 protons
   2 H+ [cytosol] + Menaquinol 7 [cytosol] + 0.5 O2 [cytosol] => H2O [cytosol] + 2 H+ [extracellular space] + Menaquinone 7 [cytosol]
   Genes: k141_17_267

3. NADH dehydrogenase  Menaquinone 7  no proton
   H+ + Menaquinone 7 + NADH => Menaquinol 7 + NAD+  (cytosol)
   Genes: k141_108_26

4. Nitrate reductase
   2 H+ [cytosol] + Menaquinol 7 [cytosol] + Nitrate [cytosol] => H2O [cytosol] + 2 H+ [extracellular space] + Menaquinone 7 [cytosol] + Nitrite [cytosol]
   Genes: k141_85_7

Genes: k141_17_267, k141_86_84, k141_108_26, k141_85_7